One subsystem of Model Exported from COBRA Toolbox (emilpaulitz/PCM), a genome-scale metabolic model of an organism or community that the file does not name: 8 reactions and 10 genes.

1. isocitrate hydro-lyase (cis-aconitate-forming), EC 4.2.1.3
   Isocitrate ⇌ H2O, water + cis-Aconitate  (chloroplast)
   Genes: ATJea_2G13650
   KEGG R01900; MetaNetX MNXR191427

2. acetyl-CoA:oxaloacetate C-acetyltransferase (thioester-hydrolysing), EC 2.3.3.1, 2.3.3.3, 2.3.3.5, 2.3.3.16
   H2O, water + [FA0705] CoA 2:0 [Acetyl coenzyme A] + Oxaloacetate → Coenzyme A + H+, proton + Citrate  (chloroplast)
   Rhea 16845, 16846; KEGG R00351; MetaNetX MNXR190844

3. L-glutamate:ferredoxin oxidoreductase (transaminating), EC 1.4.7.1
   alpha-Ketoglutarate, 2-Oxoglutarate + Glutamine + 2 H+, proton + 2 Reduced ferredoxin → 2 Glutamate + 2 Oxidized ferredoxin  (chloroplast)
   Genes: ATJea_2G40170 or ATJea_5G13080 or ATJea_5G52320
   KEGG R00021; MetaNetX MNXR100245

4. citrate hydro-lyase (cis-aconitate-forming), EC 4.2.1.3
   Citrate ⇌ H2O, water + cis-Aconitate  (chloroplast)
   Genes: ATJea_2G13650
   Rhea 10228, 10229; KEGG R01325; MetaNetX MNXR154367

5. 10-formyltetrahydrofolate amidohydrolase, EC 3.5.1.10
   H2O, water + 10-Formyltetrahydrofolate → Formate + H+, proton + 5,6,7,8-Tetrahydrofolate  (chloroplast)
   Genes: GRMZM2G019437_T03.CDS or GRMZM2G155626_T01.CDS or GRMZM2G019437_T01.CDS or GRMZM2G019437_T02.CDS or GRMZM2G168281_T01.CDS
   Rhea 19833, 19834; KEGG R00944; MetaNetX MNXR191095
   Note: Evidence and GPR from Uniprot or BRENDA

6. D-glycerate:NAD+ 2-oxidoreductase, EC 1.1.1.26, 1.1.1.29, 1.1.1.81
   Nicotinamide adenine dinucleotide - reduced + Hydroxypyruvate → Nicotinamide adenine dinucleotide + Glycerate  (chloroplast)
   Rhea 17905, 17906; KEGG R01388; MetaNetX MNXR100325
   Note: Imported from aragem model, gpr from Uniprot

7. hydrogen-peroxide:hydrogen-peroxide oxidoreductase, EC 1.11.1.21, 1.11.1.6
   2 Hydrogen peroxide → 2 H2O, water + O2, oxygen  (chloroplast)
   Rhea 20309, 20310; KEGG R00009; MetaNetX MNXR96455
   Note: Imported from aragem model, gpr from Uniprot

8. D-glycerate:NADP+ 2-oxidoreductase, EC 1.1.1.79, 1.1.1.81
   Nicotinamide adenine dinucleotide phosphate - reduced + Hydroxypyruvate → Nicotinamide adenine dinucleotide phosphate + Glycerate  (chloroplast)
   Genes: At1g17650
   Rhea 18657, 18658; KEGG R01392; MetaNetX MNXR100336
   Note: Imported from aragem model, gpr from Uniprot

Subsystem: Glyoxylate and dicarboxylate metabolism